Microbial metabolism in diverse environments - Ruminococcus bovis
KEGG pathway ruj01120
Organism: Ruminococcus bovis (Prokaryotes > Bacteria > Clostridia > Ruminococcus)
The steps and any description are KEGG's general ones. This genome's genes are matched to them by orthology.
Class: Pathway map

## Phosphate acetyltransferase-acetate kinase pathway, acetyl-CoA => acetate (module M00579, complete in this genome)
1. Acetyl-CoA <=> Acetyl phosphate. Acetyl-CoA + Orthophosphate <=> CoA + Acetyl phosphate (R00230, EC 2.3.1.8). Catalysed by putative phosphotransacetylase: pduL (E5Z56_07125).
2. Acetyl phosphate <=> Acetate. ATP + Acetate <=> ADP + Acetyl phosphate (R00315, EC 2.7.2.1). Catalysed by acetate kinase: E5Z56_08510.

## Reductive pentose phosphate cycle (Calvin cycle) (module M00165, partly present)
1. CO2 + D-Ribulose 1,5-bisphosphate <=> 3-Phospho-D-glycerate. Reaction R00024. No gene is listed for this step.
2. 3-Phospho-D-glycerate <=> 3-Phospho-D-glyceroyl phosphate. ATP + 3-Phospho-D-glycerate <=> ADP + 3-Phospho-D-glyceroyl phosphate (R01512, EC 2.7.2.3). Catalysed by phosphoglycerate kinase: E5Z56_03580.
3. 3-Phospho-D-glyceroyl phosphate <=> D-Glyceraldehyde 3-phosphate. D-Glyceraldehyde 3-phosphate + Orthophosphate + NAD+ <=> 3-Phospho-D-glyceroyl phosphate + NADH + H+ (R01061, EC 1.2.1.12). Catalysed by glyceraldehyde 3-phosphate dehydrogenase (phosphorylating): gap (E5Z56_01450).
4. D-Glyceraldehyde 3-phosphate <=> Glycerone phosphate (R01015, EC 5.3.1.1). Catalysed by triosephosphate isomerase (TIM): E5Z56_03585.
5. D-Glyceraldehyde 3-phosphate + Glycerone phosphate <=> D-Fructose 1,6-bisphosphate. D-Fructose 1,6-bisphosphate <=> Glycerone phosphate + D-Glyceraldehyde 3-phosphate (R01068, EC 4.1.2.13). Catalysed by fructose-bisphosphate aldolase, class II: fba (E5Z56_04930).
6. D-Fructose 1,6-bisphosphate <=> D-Fructose 6-phosphate. D-Fructose 1,6-bisphosphate + H2O <=> D-Fructose 6-phosphate + Orthophosphate (R00762, EC 3.1.3.11). Catalysed by fructose-1,6-bisphosphatase III: E5Z56_08070.
7. D-Fructose 6-phosphate + D-Glyceraldehyde 3-phosphate <=> D-Erythrose 4-phosphate + D-Xylulose 5-phosphate (R01067, EC 2.2.1.1). Catalysed by transketolase: E5Z56_05870, E5Z56_05875.
8. D-Erythrose 4-phosphate + Glycerone phosphate <=> Sedoheptulose 1,7-bisphosphate. Sedoheptulose 1,7-bisphosphate <=> Glycerone phosphate + D-Erythrose 4-phosphate (R01829, EC 4.1.2.13). Catalysed by fructose-bisphosphate aldolase, class II: fba.
9. From the product of step 7: D-Erythrose 4-phosphate + D-Fructose 6-phosphate <=> Sedoheptulose 7-phosphate + D-Glyceraldehyde 3-phosphate. Reaction R08575. No gene is listed for this step.
10. From the product of step 8: Sedoheptulose 1,7-bisphosphate <=> Sedoheptulose 7-phosphate. Reaction R01845. No gene is listed for this step.
11. Sedoheptulose 7-phosphate + D-Glyceraldehyde 3-phosphate <=> D-Ribose 5-phosphate + D-Xylulose 5-phosphate (R01641, EC 2.2.1.1). Catalysed by transketolase: E5Z56_05870, E5Z56_05875.
12. D-Ribose 5-phosphate <=> D-Ribulose 5-phosphate (R01056, EC 5.3.1.6). Catalysed by ribose 5-phosphate isomerase B: rpiB (E5Z56_09590).
13. From the product of step 11: D-Xylulose 5-phosphate <=> D-Ribulose 5-phosphate. D-Ribulose 5-phosphate <=> D-Xylulose 5-phosphate (R01529, EC 5.1.3.1). Catalysed by ribulose-phosphate 3-epimerase: rpe (E5Z56_05820).
14. D-Ribulose 5-phosphate <=> D-Ribulose 1,5-bisphosphate. Reaction R01523. No gene is listed for this step.

## Pentose phosphate pathway (Pentose phosphate cycle) (module M00004, partly present)
1. beta-D-Glucose 6-phosphate <=> D-Glucono-1,5-lactone 6-phosphate. Reaction R02736 or R10907. No gene is listed for this step.
2. D-Glucono-1,5-lactone 6-phosphate <=> 6-Phospho-D-gluconate. Reaction R02035. No gene is listed for this step.
3. 6-Phospho-D-gluconate <=> D-Ribulose 5-phosphate. Reaction R01528 or R10221. No gene is listed for this step.
4. D-Ribulose 5-phosphate <=> D-Xylulose 5-phosphate. Reaction R01529 (rpe), as in step 13 of module M00165.
5. From the product of step 3: D-Ribulose 5-phosphate <=> D-Ribose 5-phosphate. Reaction R01056 (rpiB), as in step 12 of module M00165.
6. D-Ribose 5-phosphate + D-Xylulose 5-phosphate <=> Sedoheptulose 7-phosphate + D-Glyceraldehyde 3-phosphate. Reaction R01641 (E5Z56_05870, E5Z56_05875), as in step 11 of module M00165.
7. Sedoheptulose 7-phosphate + D-Glyceraldehyde 3-phosphate <=> D-Erythrose 4-phosphate + D-Fructose 6-phosphate. Reaction R08575. No gene is listed for this step.
8. D-Erythrose 4-phosphate + D-Xylulose 5-phosphate <=> D-Fructose 6-phosphate + D-Glyceraldehyde 3-phosphate. Reaction R01067 (E5Z56_05870, E5Z56_05875), as in step 7 of module M00165.
9. D-Fructose 6-phosphate <=> alpha-D-Glucose 6-phosphate. alpha-D-Glucose 6-phosphate <=> D-Fructose 6-phosphate (R13199, EC 5.3.1.9). Catalysed by glucose-6-phosphate isomerase: E5Z56_08195.
10. alpha-D-Glucose 6-phosphate <=> beta-D-Glucose 6-phosphate (R02739, EC 5.3.1.9). Catalysed by glucose-6-phosphate isomerase: E5Z56_08195.

## Further reactions
- Acetyl-CoA <=> Malonyl-CoA. ATP + Acetyl-CoA + HCO3- <=> ADP + Orthophosphate + Malonyl-CoA (R00742, EC 6.4.1.2). Catalysed by acetyl-CoA carboxylase, biotin carboxylase subunit: accC (E5Z56_07400); acetyl-CoA carboxylase carboxyl transferase subunit alpha: E5Z56_07410; acetyl-CoA carboxylase carboxyl transferase subunit beta: E5Z56_07405; acetyl-CoA carboxylase biotin carboxyl carrier protein: E5Z56_07390.
- Fumarate <=> (S)-Malate. (S)-Malate <=> Fumarate + H2O (R01082, EC 4.2.1.2). Catalysed by fumarate hydratase subunit alpha: E5Z56_03870; fumarate hydratase subunit beta: E5Z56_03860.
- 4-Hydroxy-2-oxopentanoate <=> Pyruvate + Acetaldehyde. Acetaldehyde + Pyruvate <=> 4-Hydroxy-2-oxopentanoate (R00750, EC 4.1.3.39). Catalysed by 4-hydroxy 2-oxovalerate aldolase: E5Z56_01690, E5Z56_02990.
- Acetaldehyde <=> Acetyl-CoA. Acetaldehyde + CoA + NAD+ <=> Acetyl-CoA + NADH + H+ (R00228, EC 1.2.1.10). Catalysed by acetaldehyde dehydrogenase / alcohol dehydrogenase: adhE (E5Z56_01010), adhE (E5Z56_02435).
- Acetyl-CoA <=> Pyruvate. 2 Reduced ferredoxin + Acetyl-CoA + CO2 + 2 H+ <=> 2 Oxidized ferredoxin + Pyruvate + CoA (R01196, EC 1.2.7.1). Catalysed by pyruvate-ferredoxin/flavodoxin oxidoreductase: nifJ (E5Z56_04535).
- Acetyl-CoA <=> Pyruvate. Pyruvate + CoA + Oxidized flavodoxin <=> Acetyl-CoA + CO2 + Reduced flavodoxin (R10866, EC 1.2.8.1). Catalysed by pyruvate-ferredoxin/flavodoxin oxidoreductase: nifJ.
- Pyruvate <=> Phosphoenolpyruvate. ATP + Pyruvate + Orthophosphate <=> AMP + Phosphoenolpyruvate + Diphosphate (R00206, EC 2.7.9.1). Catalysed by pyruvate, orthophosphate dikinase: E5Z56_00615.
- 2-Oxoglutarate <=> Isocitrate. Isocitrate + NADP+ <=> 2-Oxoglutarate + CO2 + NADPH + H+ (R00267, EC 1.1.1.42). Catalysed by isocitrate dehydrogenase: E5Z56_08990.
- Isocitrate <=> cis-Aconitate. Isocitrate <=> cis-Aconitate + H2O (R01900, EC 4.2.1.3). Catalysed by aconitate hydratase: E5Z56_08995.
- cis-Aconitate <=> Citrate. Citrate <=> cis-Aconitate + H2O (R01325, EC 4.2.1.3). Catalysed by aconitate hydratase: E5Z56_08995.
- Oxaloacetate + Acetyl-CoA <=> Citrate. Citrate + CoA <=> Acetyl-CoA + H2O + Oxaloacetate (R00351, EC 2.3.3.1, 2.3.3.5). Catalysed by citrate synthase: E5Z56_05040, E5Z56_10655.
- Isocitrate <=> Oxalosuccinate. Isocitrate + NADP+ <=> Oxalosuccinate + NADPH + H+ (R01899, EC 1.1.1.42). Catalysed by isocitrate dehydrogenase: E5Z56_08990.
- Oxalosuccinate <=> 2-Oxoglutarate. Oxalosuccinate <=> 2-Oxoglutarate + CO2 (R00268, EC 1.1.1.42). Catalysed by isocitrate dehydrogenase: E5Z56_08990.
- 2-Oxoglutarate <=> L-Glutamate. L-Glutamate + NADP+ + H2O <=> 2-Oxoglutarate + Ammonia + NADPH + H+ (R00248, EC 1.4.1.13, 1.4.1.4). Catalysed by glutamate dehydrogenase (NADP+): E5Z56_01530; glutamate synthase (NADPH) large chain: gltB (E5Z56_10230); glutamate synthase (NADPH) small chain: gltA (E5Z56_00405), E5Z56_10235.
- 5-Aminopentanoate <=> 5-Oxopentanoate. 5-Aminopentanoate + 2-Oxoglutarate <=> 5-Oxopentanoate + L-Glutamate (R02274, EC 2.6.1.48). Catalysed by 4-aminobutyrate aminotransferase / (S)-3-amino-2-methylpropionate transaminase / 5-aminovalerate transaminase: E5Z56_10335.
- Glycine <=> L-Serine. 5,10-Methylenetetrahydrofolate + Glycine + H2O <=> Tetrahydrofolate + L-Serine (R00945, EC 2.1.2.1). Catalysed by glycine hydroxymethyltransferase: E5Z56_07235.
- 2-Phospho-D-glycerate <=> Phosphoenolpyruvate. 2-Phospho-D-glycerate <=> Phosphoenolpyruvate + H2O (R00658, EC 4.2.1.11). Catalysed by enolase 1/2/3: E5Z56_00275, eno (E5Z56_06340).
- Acetate <=> Acetyl-CoA. ATP + Acetate + CoA <=> AMP + Diphosphate + Acetyl-CoA (R00235, EC 6.2.1.1). Catalysed by acetyl-CoA synthetase: E5Z56_01895.
- Formate + Tetrahydrofolate <=> 10-Formyltetrahydrofolate. Tetrahydrofolate + Formate + ATP <=> ADP + Orthophosphate + 10-Formyltetrahydrofolate (R00943, EC 6.3.4.3). Catalysed by formate--tetrahydrofolate ligase: E5Z56_09575.
- 10-Formyltetrahydrofolate <=> 5,10-Methenyltetrahydrofolate. 5,10-Methenyltetrahydrofolate + H2O <=> 10-Formyltetrahydrofolate + H+ (R01655, EC 3.5.4.9). Catalysed by methylenetetrahydrofolate dehydrogenase (NADP+) / methenyltetrahydrofolate cyclohydrolase: folD (E5Z56_08870).
- 5,10-Methenyltetrahydrofolate <=> 5,10-Methylenetetrahydrofolate. 5,10-Methylenetetrahydrofolate + NADP+ <=> 5,10-Methenyltetrahydrofolate + NADPH (R01220, EC 1.5.1.5). Catalysed by methylenetetrahydrofolate dehydrogenase (NADP+) / methenyltetrahydrofolate cyclohydrolase: folD.
- 5,10-Methylenetetrahydrofolate <=> 5-Methyltetrahydrofolate. 5-Methyltetrahydrofolate + NAD+ <=> 5,10-Methylenetetrahydrofolate + NADH + H+ (R07168, EC 1.5.1.54). Catalysed by methylenetetrahydrofolate reductase (NADH): metF (E5Z56_03965), metF (E5Z56_10400).
- Maleamate <=> Maleic acid. Maleic acid + Ammonia <=> Maleamate + H2O (R03540, EC 3.5.1.107). Catalysed by maleamate amidohydrolase: E5Z56_09540.
- L-Aspartate <=> 4-Phospho-L-aspartate. ATP + L-Aspartate <=> ADP + 4-Phospho-L-aspartate (R00480, EC 2.7.2.4). Catalysed by aspartate kinase: E5Z56_07350.
- 4-Phospho-L-aspartate <=> L-Aspartate 4-semialdehyde. L-Aspartate 4-semialdehyde + Orthophosphate + NADP+ <=> 4-Phospho-L-aspartate + NADPH + H+ (R02291, EC 1.2.1.11). Catalysed by aspartate-semialdehyde dehydrogenase: asd (E5Z56_10195).
- D-Fructose 6-phosphate <=> D-Fructose 1,6-bisphosphate. ATP + D-Fructose 6-phosphate <=> ADP + D-Fructose 1,6-bisphosphate (R00756, EC 2.7.1.11). Catalysed by 6-phosphofructokinase 1: pfkA (E5Z56_11275); ATP-dependent phosphofructokinase / diphosphate-dependent phosphofructokinase: E5Z56_04515.
- Oxaloacetate <=> Phosphoenolpyruvate. ATP + Oxaloacetate <=> ADP + Phosphoenolpyruvate + CO2 (R00341, EC 4.1.1.49). Catalysed by phosphoenolpyruvate carboxykinase (ATP): pckA (E5Z56_09960).
- Sulfate <=> Adenylyl sulfate. ATP + Sulfate <=> Diphosphate + Adenylyl sulfate (R00529, EC 2.7.7.4). Catalysed by sulfate adenylyltransferase subunit 1: E5Z56_09535; sulfate adenylyltransferase subunit 2: cysD (E5Z56_09530).
- Adenylyl sulfate <=> 3'-Phosphoadenylyl sulfate. ATP + Adenylyl sulfate <=> ADP + 3'-Phosphoadenylyl sulfate (R00509, EC 2.7.1.25). Catalysed by adenylylsulfate kinase: cysC (E5Z56_01625).
- Sulfite <=> Hydrogen sulfide. Hydrogen sulfide + 3 NADP+ + 3 H2O <=> Sulfite + 3 NADPH + 3 H+ (R00858, EC 1.8.1.2). Catalysed by anaerobic sulfite reductase subunit C: E5Z56_09485.
- Adenylyl sulfate <=> Sulfite. AMP + Sulfite + FAD <=> Adenylyl sulfate + FADH2 (R08553, EC 1.8.99.2). Catalysed by adenylylsulfate reductase, subunit A: E5Z56_09520; adenylylsulfate reductase, subunit B: E5Z56_09525.
- Ethylene glycol <=> Glycolaldehyde. Ethylene glycol + NAD+ <=> Glycolaldehyde + NADH + H+ (R01781, EC 1.1.1.77). Catalysed by lactaldehyde reductase: fucO (E5Z56_00945).
- Pyruvate <=> Phosphoenolpyruvate. ATP + Pyruvate <=> ADP + Phosphoenolpyruvate (R00200, EC 2.7.1.40). Catalysed by pyruvate kinase: pyk (E5Z56_04115).
- Pyruvate <=> Acetyl-CoA. Acetyl-CoA + Formate <=> CoA + Pyruvate (R00212, EC 2.3.1.54). Catalysed by formate C-acetyltransferase: pflB (E5Z56_02845).
- L-Glutamate <=> L-Glutamine. 2 L-Glutamate + NADP+ <=> L-Glutamine + 2-Oxoglutarate + NADPH + H+ (R00114, EC 1.4.1.13). Catalysed by glutamate synthase (NADPH) large chain: gltB; glutamate synthase (NADPH) small chain: gltA, E5Z56_10235.
- 4-Aminobutanoate <=> Succinate semialdehyde. 4-Aminobutanoate + 2-Oxoglutarate <=> Succinate semialdehyde + L-Glutamate (R01648, EC 2.6.1.19). Catalysed by 4-aminobutyrate aminotransferase / (S)-3-amino-2-methylpropionate transaminase / 5-aminovalerate transaminase: E5Z56_10335.
- L-Glutamate <=> L-Glutamyl-tRNA(Glu). tRNA(Glu) + L-Glutamate + ATP <=> L-Glutamyl-tRNA(Glu) + Diphosphate + AMP (R05578, EC 6.1.1.17). Catalysed by glutamyl-tRNA synthetase: E5Z56_08700.
- L-Glutamyl-tRNA(Glu) <=> (S)-4-Amino-5-oxopentanoate. L-Glutamyl-tRNA(Glu) + NADPH + H+ <=> (S)-4-Amino-5-oxopentanoate + tRNA(Glu) + NADP+ (R04109, EC 1.2.1.70). Catalysed by glutamyl-tRNA reductase: hemA (E5Z56_09445).
- (S)-4-Amino-5-oxopentanoate <=> 5-Aminolevulinate. 5-Aminolevulinate <=> (S)-4-Amino-5-oxopentanoate (R02272, EC 5.4.3.8). Catalysed by glutamate-1-semialdehyde 2,1-aminomutase: hemL (E5Z56_09470).
- 5-Aminolevulinate <=> Porphobilinogen. 2 5-Aminolevulinate <=> Porphobilinogen + 2 H2O (R00036, EC 4.2.1.24). Catalysed by porphobilinogen synthase: hemB (E5Z56_09465).
- Porphobilinogen <=> Hydroxymethylbilane. 4 Porphobilinogen + H2O <=> Hydroxymethylbilane + 4 Ammonia (R00084, EC 2.5.1.61). Catalysed by hydroxymethylbilane synthase: hemC (E5Z56_09455).
- Hydroxymethylbilane <=> Uroporphyrinogen III. Hydroxymethylbilane <=> Uroporphyrinogen III + H2O (R03165, EC 4.2.1.75). Catalysed by uroporphyrinogen III methyltransferase / synthase: cobA (E5Z56_09460).
- Uroporphyrinogen III <=> Precorrin 2. 2 S-Adenosyl-L-methionine + Uroporphyrinogen III <=> 2 S-Adenosyl-L-homocysteine + Precorrin 2 (R03194, EC 2.1.1.107). Catalysed by uroporphyrinogen III methyltransferase / synthase: cobA.
- 3-Phospho-D-glycerate <=> 3-Phosphonooxypyruvate. 3-Phospho-D-glycerate + NAD+ <=> 3-Phosphonooxypyruvate + NADH + H+ (R01513, EC 1.1.1.95). Catalysed by D-3-phosphoglycerate dehydrogenase / 2-oxoglutarate reductase: E5Z56_06305.
- Glycerone phosphate <=> Methylglyoxal. Glycerone phosphate <=> Methylglyoxal + Orthophosphate (R01016, EC 4.2.3.3). Catalysed by methylglyoxal synthase: mgsA (E5Z56_04650).
- D-Fructose 6-phosphate <=> D-Fructose 1,6-bisphosphate. Diphosphate + D-Fructose 6-phosphate <=> Orthophosphate + D-Fructose 1,6-bisphosphate (R00764, EC 2.7.1.90). Catalysed by ATP-dependent phosphofructokinase / diphosphate-dependent phosphofructokinase: E5Z56_04515.
- D-Ribose 5-phosphate <=> 5-Phospho-alpha-D-ribose 1-diphosphate. ATP + D-Ribose 5-phosphate <=> AMP + 5-Phospho-alpha-D-ribose 1-diphosphate (R01049, EC 2.7.6.1). Catalysed by ribose-phosphate pyrophosphokinase: E5Z56_00605.
- Glutaconyl-1-CoA <=> Crotonoyl-CoA. Glutaconyl-1-CoA <=> Crotonoyl-CoA + CO2 (R03028, EC 1.3.8.6, 7.2.4.5). Catalysed by carboxybiotin decarboxylase: E5Z56_09080; glutaconyl-CoA/methylmalonyl-CoA decarboxylase subunit gamma: E5Z56_08490; glutaconyl-CoA/methylmalonyl-CoA decarboxylase subunit delta: E5Z56_09075.
- L-Serine <=> O-Acetyl-L-serine. L-Serine + Acetyl-CoA <=> O-Acetyl-L-serine + CoA (R00586, EC 2.3.1.30). Catalysed by serine O-acetyltransferase: cysE (E5Z56_03460).
- Hydrogen sulfide + O-Acetyl-L-serine <=> Acetate + L-Cysteine. O-Acetyl-L-serine + Hydrogen sulfide <=> L-Cysteine + Acetate (R00897, EC 2.5.1.47). Catalysed by cysteine synthase: cysK (E5Z56_01640).
- L-Serine <=> 5,10-Methylenetetrahydromethanopterin. L-Serine + 5,6,7,8-Tetrahydromethanopterin <=> 5,10-Methylenetetrahydromethanopterin + Glycine + H2O (R09099, EC 2.1.2.1). Catalysed by glycine hydroxymethyltransferase: E5Z56_07235.
- 2-Phospho-D-glycerate <=> 3-Phospho-D-glycerate (R01518, EC 5.4.2.12). Catalysed by 2,3-bisphosphoglycerate-independent phosphoglycerate mutase: E5Z56_03590; 2,3-bisphosphoglycerate-independent phosphoglycerate mutase: E5Z56_00205.
- alpha-D-Glucose 6-phosphate <=> beta-D-Fructose 6-phosphate (R02740, EC 5.3.1.9). Catalysed by glucose-6-phosphate isomerase: E5Z56_08195.
- L-Aspartate 4-semialdehyde <=> (2S,4S)-4-Hydroxy-2,3,4,5-tetrahydrodipicolinate. L-Aspartate 4-semialdehyde + Pyruvate <=> (2S,4S)-4-Hydroxy-2,3,4,5-tetrahydrodipicolinate + H2O (R10147, EC 4.3.3.7). Catalysed by 4-hydroxy-tetrahydrodipicolinate synthase: E5Z56_10200.
- Ammonia <=> L-Glutamine. ATP + L-Glutamate + Ammonia <=> ADP + Orthophosphate + L-Glutamine (R00253, EC 6.3.1.2). Catalysed by glutamine synthetase: E5Z56_07325.
- 3'-Phosphoadenylyl sulfate <=> Adenylyl sulfate. 3'-Phosphoadenylyl sulfate + H2O <=> Adenylyl sulfate + Orthophosphate (R00508, EC 3.1.3.7). Catalysed by bifunctional oligoribonuclease and PAP phosphatase NrnA: E5Z56_04500.
- Hydrogen sulfide <=> Sulfite. Sulfite + 3 NADH + 3 H+ <=> Hydrogen sulfide + 3 NAD+ + 3 H2O (R10146). Catalysed by anaerobic sulfite reductase subunit C: E5Z56_09485.
- D-Glucose 1-phosphate <=> UDP-glucose. UTP + D-Glucose 1-phosphate <=> Diphosphate + UDP-glucose (R00289, EC 2.7.7.9). Catalysed by UTP--glucose-1-phosphate uridylyltransferase: galU (E5Z56_00220).
- Ethanol <=> Acetaldehyde. Ethanol + NAD+ <=> Acetaldehyde + NADH + H+ (R00754, EC 1.1.1.1). Catalysed by acetaldehyde dehydrogenase / alcohol dehydrogenase: adhE.
- D-Fructose 1-phosphate <=> Glycerone phosphate. D-Fructose 1-phosphate <=> Glycerone phosphate + D-Glyceraldehyde (R02568, EC 4.1.2.13). Catalysed by fructose-bisphosphate aldolase, class II: fba.
- alpha-D-Glucose <=> beta-D-Glucose (R01602, EC 5.1.3.3). Catalysed by aldose 1-epimerase: E5Z56_03240.
- beta-D-Glucose <=> beta-D-Glucose 6-phosphate. ATP + beta-D-Glucose <=> ADP + beta-D-Glucose 6-phosphate (R01600, EC 2.7.1.2). Catalysed by glucokinase: E5Z56_04870.
- alpha-D-Glucose <=> alpha-D-Glucose 6-phosphate. ATP + alpha-D-Glucose <=> ADP + alpha-D-Glucose 6-phosphate (R01786, EC 2.7.1.2). Catalysed by glucokinase: E5Z56_04870.
- D-Glucose 1-phosphate <=> alpha-D-Glucose 6-phosphate (R00959, EC 5.4.2.2). Catalysed by phosphoglucomutase: E5Z56_00050.
- Butanal <=> Butanoyl-CoA. Butanal + CoA + NAD+ <=> Butanoyl-CoA + NADH + H+ (R01172, EC 1.2.1.10). Catalysed by acetaldehyde dehydrogenase / alcohol dehydrogenase: adhE.
- O-Phospho-L-homoserine <=> L-Threonine. O-Phospho-L-homoserine + H2O <=> L-Threonine + Orthophosphate (R01466, EC 4.2.3.1). Catalysed by threonine synthase: E5Z56_10710.
- L-Homoserine <=> L-Aspartate 4-semialdehyde. L-Homoserine + NAD+ <=> L-Aspartate 4-semialdehyde + NADH + H+ (R01773, EC 1.1.1.3). Catalysed by homoserine dehydrogenase: E5Z56_07355.
- L-Homoserine <=> L-Aspartate 4-semialdehyde. L-Homoserine + NADP+ <=> L-Aspartate 4-semialdehyde + NADPH + H+ (R01775, EC 1.1.1.3). Catalysed by homoserine dehydrogenase: E5Z56_07355.
- L-Homoserine <=> O-Succinyl-L-homoserine. Succinyl-CoA + L-Homoserine <=> CoA + O-Succinyl-L-homoserine (R01777, EC 2.3.1.46). Catalysed by homoserine O-succinyltransferase/O-acetyltransferase: metA (E5Z56_06610).
- (S)-Lactate <=> Pyruvate. (S)-Lactate + NAD+ <=> Pyruvate + NADH + H+ (R00703, EC 1.1.1.27). Catalysed by L-lactate dehydrogenase: E5Z56_05985.
- N-Succinyl-LL-2,6-diaminoheptanedioate <=> LL-2,6-Diaminoheptanedioate. N-Succinyl-LL-2,6-diaminoheptanedioate + H2O <=> Succinate + LL-2,6-Diaminoheptanedioate (R02734, EC 3.5.1.18). Catalysed by succinyl-diaminopimelate desuccinylase: E5Z56_01270.
- meso-2,6-Diaminoheptanedioate <=> L-Lysine. meso-2,6-Diaminoheptanedioate <=> L-Lysine + CO2 (R00451, EC 4.1.1.20). Catalysed by diaminopimelate decarboxylase: E5Z56_10675.
- D-Fructose <=> D-Fructose 1-phosphate. Protein N(pi)-phospho-L-histidine + D-Fructose <=> Protein histidine + D-Fructose 1-phosphate (R03232, EC 2.7.1.202). Catalysed by fructose PTS system EIIBC or EIIC component: E5Z56_00385.
- 2-Carboxy-2,5-dihydro-5-oxofuran-2-acetate <=> 2-Oxo-2,3-dihydrofuran-5-acetate. 2-Carboxy-2,5-dihydro-5-oxofuran-2-acetate <=> 2-Oxo-2,3-dihydrofuran-5-acetate + CO2 (R03470, EC 4.1.1.44). Catalysed by 4-carboxymuconolactone decarboxylase: E5Z56_10275.
- D-Allose 6-phosphate <=> D-Allulose 6-phosphate (R09030, EC 5.3.1.6). Catalysed by ribose 5-phosphate isomerase B: rpiB.
- D-Allulose 6-phosphate <=> D-Fructose 6-phosphate (R09031, EC 5.1.3.-). Catalysed by D-allulose-6-phosphate 3-epimerase: E5Z56_05105.
- O-Phospho-L-serine <=> 3-Phosphonooxypyruvate. O-Phospho-L-serine + 2-Oxoglutarate <=> 3-Phosphonooxypyruvate + L-Glutamate (R04173, EC 2.6.1.52). Catalysed by phosphoserine aminotransferase: serC (E5Z56_06300).
- 2,3,4,5-Tetrahydrodipicolinate <=> (2S,4S)-4-Hydroxy-2,3,4,5-tetrahydrodipicolinate. 2,3,4,5-Tetrahydrodipicolinate + NAD+ + H2O <=> (2S,4S)-4-Hydroxy-2,3,4,5-tetrahydrodipicolinate + NADH + H+ (R04198, EC 1.17.1.8). Catalysed by 4-hydroxy-tetrahydrodipicolinate reductase: E5Z56_10205.
- 2,3,4,5-Tetrahydrodipicolinate <=> (2S,4S)-4-Hydroxy-2,3,4,5-tetrahydrodipicolinate. 2,3,4,5-Tetrahydrodipicolinate + NADP+ + H2O <=> (2S,4S)-4-Hydroxy-2,3,4,5-tetrahydrodipicolinate + NADPH + H+ (R04199, EC 1.17.1.8). Catalysed by 4-hydroxy-tetrahydrodipicolinate reductase: E5Z56_10205.
- N-Succinyl-LL-2,6-diaminoheptanedioate <=> N-Succinyl-2-L-amino-6-oxoheptanedioate. N-Succinyl-LL-2,6-diaminoheptanedioate + 2-Oxoglutarate <=> N-Succinyl-2-L-amino-6-oxoheptanedioate + L-Glutamate (R04475, EC 2.6.1.17). Catalysed by acetylornithine/N-succinyldiaminopimelate aminotransferase: E5Z56_03805.
- trans-3-Chloro-2-propene-1-ol <=> trans-3-Chloroallyl aldehyde. trans-3-Chloro-2-propene-1-ol + NAD+ <=> trans-3-Chloroallyl aldehyde + NADH + H+ (R05233, EC 1.1.1.1). Catalysed by acetaldehyde dehydrogenase / alcohol dehydrogenase: adhE.
- cis-3-Chloro-2-propene-1-ol <=> cis-3-Chloroallyl aldehyde. cis-3-Chloro-2-propene-1-ol + NAD+ <=> cis-3-Chloroallyl aldehyde + NADH + H+ (R05234, EC 1.1.1.1). Catalysed by acetaldehyde dehydrogenase / alcohol dehydrogenase: adhE.
- 1-Hydroxymethylnaphthalene <=> 1-Naphthaldehyde. 1-Hydroxymethylnaphthalene + NAD+ <=> 1-Naphthaldehyde + NADH + H+ (R06917, EC 1.1.1.1). Catalysed by acetaldehyde dehydrogenase / alcohol dehydrogenase: adhE.
- (2-Naphthyl)methanol <=> 2-Naphthaldehyde. (2-Naphthyl)methanol + NAD+ <=> 2-Naphthaldehyde + NADH + H+ (R06927, EC 1.1.1.1). Catalysed by acetaldehyde dehydrogenase / alcohol dehydrogenase: adhE.

## Modules complete in this genome
- Phosphate acetyltransferase-acetate kinase pathway, acetyl-CoA => acetate (M00579)

## Related pathways
- Glycolysis / Gluconeogenesis; Citrate cycle (TCA cycle); Pentose phosphate pathway; Fructose and mannose metabolism; Purine metabolism; Glycine, serine and threonine metabolism; Lysine biosynthesis; Tyrosine metabolism; Phenylalanine metabolism; Benzoate degradation; Pyruvate metabolism; Chloroalkane and chloroalkene degradation; Naphthalene degradation; Glyoxylate and dicarboxylate metabolism; Methane metabolism; Vitamin B6 metabolism; Nicotinate and nicotinamide metabolism; Nitrogen metabolism; Sulfur metabolism
